# Sulfoquinovose metabolism - Cereibacter sphaeroides 2.4.1
KEGG pathway rsp00566
Organism: Cereibacter sphaeroides 2.4.1 (Prokaryotes > Bacteria > Alphaproteobacteria > Cereibacter)
Projected from a reference pathway through KEGG orthologs, so not all of it need apply to this organism.

Sulfoquinovose degradation, sulfoglycolytic Embden-Meyerhof pathway, beta-sulfoquinovose => (S)-DHPS (module M01049, partly present)
Step 1: 6-Sulfo-beta-D-quinovose => 6-Deoxy-6-sulfo-D-fructose. Reaction R10765. No gene is listed for this step.
Step 2: 6-Deoxy-6-sulfo-D-fructose => 6-Deoxy-6-sulfo-D-fructose 1-phosphate. ATP + 6-Deoxy-6-sulfo-D-fructose <=> ADP + 6-Deoxy-6-sulfo-D-fructose 1-phosphate (R10970, EC 2.7.1.184). Catalysed by sulfofructose kinase: yihV (RSP_4029).
Step 3: 6-Deoxy-6-sulfo-D-fructose 1-phosphate => (2S)-3-Sulfolactaldehyde. 6-Deoxy-6-sulfo-D-fructose 1-phosphate <=> Glycerone phosphate + (2S)-3-Sulfolactaldehyde (R10760, EC 4.1.2.57). Catalysed by sulfofructosephosphate aldolase: yihT (RSP_4030).
Step 4: (2S)-3-Sulfolactaldehyde => (2S)-2,3-Dihydroxypropane-1-sulfonate. Reaction R10719. No gene is listed for this step.

Further reactions
- UDP-glucose => UDP-6-sulfoquinovose. UDP-glucose + Sulfite <=> UDP-6-sulfoquinovose + H2O (R05775, EC 3.13.1.1). Catalysed by UDP-sulfoquinovose synthase: sqdB (RSP_2569).
- (2R)-3-Sulfolactate <=> 3-Sulfopyruvate. (2R)-3-Sulfolactate + NAD+ <=> 3-Sulfopyruvate + NADH + H+ (R07136, EC 1.1.1.37). Catalysed by malate dehydrogenase: mdh (RSP_0968).

Other genes on the map
- RSP_2607: nitrilotriacetate monooxygenase component B [K28637; EC 1.5.1.42]
